Carbon metabolism - Tardiphaga alba
KEGG pathway talz01200
Organism: Tardiphaga alba (Prokaryotes > Bacteria > Alphaproteobacteria > Tardiphaga)
The steps and any description are KEGG's general ones. This genome's genes are matched to them by orthology.
Class: Pathway map

Carbon metabolism is the most basic aspect of life. This map presents an overall view of central carbon metabolism, where the number of carbons is shown for each compound denoted by a circle, excluding a cofactor (CoA, CoM, THF, or THMPT) that is replaced by an asterisk. The map contains carbon utilization pathways of glycolysis (map00010), pentose phosphate pathway (map00030), and citrate cycle (map00020), and six known carbon fixation pathways (map00710 and map00720) as well as some pathways of methane metabolism (map00680). The six carbon fixation pathways are: (1) reductive pentose phosphate cycle (Calvin cycle) in plants and cyanobacteria that perform oxygenic photosynthesis, (2) reductive citrate cycle in photosynthetic green sulfur bacteria and some chemolithoautotrophs, (3) 3-hydroxypropionate bi-cycle in photosynthetic green nonsulfur bacteria, two variants of 4-hydroxybutyrate pathways in Crenarchaeota called (4) hydroxypropionate-hydroxybutyrate cycle and (5) dicarboxylate-hydroxybutyrate cycle, and (6) reductive acetyl-CoA pathway in methanogenic bacteria.

[Pentose phosphate pathway (Pentose phosphate cycle) (module M00004, complete in this genome)]
1. beta-D-Glucose 6-phosphate => D-Glucono-1,5-lactone 6-phosphate. beta-D-Glucose 6-phosphate + NADP+ <=> D-Glucono-1,5-lactone 6-phosphate + NADPH + H+ (R02736, EC 1.1.1.363, 1.1.1.49). Catalysed by glucose-6-phosphate 1-dehydrogenase: RPMA_08555. Alternatively: beta-D-Glucose 6-phosphate + NAD+ <=> D-Glucono-1,5-lactone 6-phosphate + NADH + H+ (R10907, EC 1.1.1.363). Catalysed by glucose-6-phosphate 1-dehydrogenase: RPMA_08555.
2. D-Glucono-1,5-lactone 6-phosphate => 6-Phospho-D-gluconate. D-Glucono-1,5-lactone 6-phosphate + H2O <=> 6-Phospho-D-gluconate (R02035, EC 3.1.1.31). Catalysed by 6-phosphogluconolactonase: pgl (RPMA_08550).
3. 6-Phospho-D-gluconate => D-Ribulose 5-phosphate. 6-Phospho-D-gluconate + NADP+ <=> D-Ribulose 5-phosphate + CO2 + NADPH + H+ (R01528, EC 1.1.1.44). Catalysed by 6-phosphogluconate dehydrogenase: gnd (RPMA_08560). Alternatively: 6-Phospho-D-gluconate + NAD+ <=> D-Ribulose 5-phosphate + CO2 + NADH + H+ (R10221, EC 1.1.1.343). Catalysed by 6-phosphogluconate dehydrogenase: gnd.
4. D-Ribulose 5-phosphate <=> D-Xylulose 5-phosphate (R01529, EC 5.1.3.1). Catalysed by ribulose-phosphate 3-epimerase: RPMA_19635.
5. From the product of step 3: D-Ribulose 5-phosphate <=> D-Ribose 5-phosphate. D-Ribose 5-phosphate <=> D-Ribulose 5-phosphate (R01056, EC 5.3.1.6). Catalysed by ribose 5-phosphate isomerase A: rpiA (RPMA_11370).
6. D-Ribose 5-phosphate + D-Xylulose 5-phosphate <=> Sedoheptulose 7-phosphate + D-Glyceraldehyde 3-phosphate. Sedoheptulose 7-phosphate + D-Glyceraldehyde 3-phosphate <=> D-Ribose 5-phosphate + D-Xylulose 5-phosphate (R01641, EC 2.2.1.1). Catalysed by transketolase: tkt (RPMA_22950).
7. Sedoheptulose 7-phosphate + D-Glyceraldehyde 3-phosphate <=> D-Erythrose 4-phosphate + D-Fructose 6-phosphate (R08575, EC 2.2.1.2). Catalysed by transaldolase / glucose-6-phosphate isomerase: RPMA_08565.
8. D-Erythrose 4-phosphate + D-Xylulose 5-phosphate <=> D-Fructose 6-phosphate + D-Glyceraldehyde 3-phosphate. D-Fructose 6-phosphate + D-Glyceraldehyde 3-phosphate <=> D-Erythrose 4-phosphate + D-Xylulose 5-phosphate (R01067, EC 2.2.1.1). Catalysed by transketolase: tkt.
9. D-Fructose 6-phosphate <=> alpha-D-Glucose 6-phosphate. alpha-D-Glucose 6-phosphate <=> D-Fructose 6-phosphate (R13199, EC 5.3.1.9). Catalysed by transaldolase / glucose-6-phosphate isomerase: RPMA_08565.
10. alpha-D-Glucose 6-phosphate <=> beta-D-Glucose 6-phosphate (R02739, EC 5.3.1.9). Catalysed by transaldolase / glucose-6-phosphate isomerase: RPMA_08565.

[Citrate cycle (TCA cycle, Krebs cycle) (module M00009, complete in this genome)]
1. Acetyl-CoA + Oxaloacetate <=> Citrate. Citrate + CoA <=> Acetyl-CoA + H2O + Oxaloacetate (R00351, EC 2.3.3.1). Catalysed by citrate synthase: gltA (RPMA_16115).
2. Citrate => Isocitrate. Citrate <=> cis-Aconitate + H2O (R01325, EC 4.2.1.3). Catalysed by aconitate hydratase: acnA (RPMA_00355); aconitate hydratase 2 / 2-methylisocitrate dehydratase: RPMA_12855. Then: Isocitrate <=> cis-Aconitate + H2O (R01900, EC 4.2.1.3). Catalysed by aconitate hydratase: acnA; aconitate hydratase 2 / 2-methylisocitrate dehydratase: RPMA_12855. Alternatively: Citrate <=> Isocitrate (R01324, EC 4.2.1.3). Catalysed by aconitate hydratase: acnA; aconitate hydratase 2 / 2-methylisocitrate dehydratase: RPMA_12855.
3. Isocitrate => 2-Oxoglutarate. Isocitrate + NADP+ <=> Oxalosuccinate + NADPH + H+ (R01899, EC 1.1.1.42). Catalysed by isocitrate dehydrogenase: RPMA_19955. Then: Oxalosuccinate <=> 2-Oxoglutarate + CO2 (R00268, EC 1.1.1.42). Catalysed by isocitrate dehydrogenase: RPMA_19955. Alternatively: Isocitrate + NADP+ <=> 2-Oxoglutarate + CO2 + NADPH + H+ (R00267, EC 1.1.1.42). Catalysed by isocitrate dehydrogenase: RPMA_19955.
4. 2-Oxoglutarate + Enzyme N6-(lipoyl)lysine => [Dihydrolipoyllysine-residue succinyltransferase] S-succinyldihydrolipoyllysine. 2-Oxoglutarate + Thiamin diphosphate <=> 3-Carboxy-1-hydroxypropyl-ThPP + CO2 (R00621, EC 1.2.4.2). Catalysed by 2-oxoglutarate dehydrogenase E1 component: RPMA_00585. Then: 3-Carboxy-1-hydroxypropyl-ThPP + Enzyme N6-(lipoyl)lysine <=> [Dihydrolipoyllysine-residue succinyltransferase] S-succinyldihydrolipoyllysine + Thiamin diphosphate (R03316, EC 1.2.4.2). Catalysed by 2-oxoglutarate dehydrogenase E1 component: RPMA_00585. Alternatively: 2-Oxoglutarate + Enzyme N6-(lipoyl)lysine <=> [Dihydrolipoyllysine-residue succinyltransferase] S-succinyldihydrolipoyllysine + CO2 (R01700, EC 1.2.4.2). Catalysed by 2-oxoglutarate dehydrogenase E1 component: RPMA_00585.
5. [Dihydrolipoyllysine-residue succinyltransferase] S-succinyldihydrolipoyllysine => Succinyl-CoA + Enzyme N6-(dihydrolipoyl)lysine. Succinyl-CoA + Enzyme N6-(dihydrolipoyl)lysine <=> CoA + [Dihydrolipoyllysine-residue succinyltransferase] S-succinyldihydrolipoyllysine (R02570, EC 2.3.1.61). Catalysed by 2-oxoglutarate dehydrogenase E2 component (dihydrolipoamide succinyltransferase): odhB (RPMA_00580).
6. Enzyme N6-(dihydrolipoyl)lysine => Enzyme N6-(lipoyl)lysine. Enzyme N6-(dihydrolipoyl)lysine + NAD+ <=> Enzyme N6-(lipoyl)lysine + NADH + H+ (R07618, EC 1.8.1.4). Catalysed by dihydrolipoyl dehydrogenase: RPMA_00565, lpdA (RPMA_15875).
7. Succinyl-CoA <=> Succinate. ATP + Succinate + CoA <=> ADP + Orthophosphate + Succinyl-CoA (R00405, EC 6.2.1.5). Catalysed by succinyl-CoA synthetase alpha subunit: sucD (RPMA_00645); succinyl-CoA synthetase beta subunit: RPMA_00650.
8. Succinate <=> Fumarate. Quinone + Succinate <=> Hydroquinone + Fumarate (R02164, EC 1.3.5.1). Catalysed by succinate dehydrogenase flavoprotein subunit: RPMA_01910; succinate dehydrogenase iron-sulfur subunit: RPMA_01915; succinate dehydrogenase cytochrome b subunit: sdhC (RPMA_01900); succinate dehydrogenase membrane anchor subunit: sdhD (RPMA_01905).
9. Fumarate <=> (S)-Malate. (S)-Malate <=> Fumarate + H2O (R01082, EC 4.2.1.2). Catalysed by fumarate hydratase, class I: RPMA_20480; fumarate hydratase, class II: fumC (RPMA_09315).
10. (S)-Malate <=> Oxaloacetate. (S)-Malate + NAD+ <=> Oxaloacetate + NADH + H+ (R00342, EC 1.1.1.37). Catalysed by malate dehydrogenase: mdh (RPMA_00655).

[Glycolysis, core module involving three-carbon compounds (module M00002, complete in this genome)]
1. Glycerone phosphate <=> D-Glyceraldehyde 3-phosphate. D-Glyceraldehyde 3-phosphate <=> Glycerone phosphate (R01015, EC 5.3.1.1). Catalysed by triosephosphate isomerase (TIM): RPMA_16010.
2. D-Glyceraldehyde 3-phosphate <=> 3-Phospho-D-glyceroyl phosphate. D-Glyceraldehyde 3-phosphate + Orthophosphate + NAD+ <=> 3-Phospho-D-glyceroyl phosphate + NADH + H+ (R01061, EC 1.2.1.12). Catalysed by glyceraldehyde 3-phosphate dehydrogenase (phosphorylating): gap (RPMA_22955).
3. 3-Phospho-D-glyceroyl phosphate <=> 3-Phospho-D-glycerate. ATP + 3-Phospho-D-glycerate <=> ADP + 3-Phospho-D-glyceroyl phosphate (R01512, EC 2.7.2.3). Catalysed by phosphoglycerate kinase: RPMA_22960.
4. 3-Phospho-D-glycerate <=> 2-Phospho-D-glycerate. 2-Phospho-D-glycerate <=> 3-Phospho-D-glycerate (R01518, EC 5.4.2.11). Catalysed by 2,3-bisphosphoglycerate-dependent phosphoglycerate mutase: RPMA_01310.
5. 2-Phospho-D-glycerate <=> Phosphoenolpyruvate. 2-Phospho-D-glycerate <=> Phosphoenolpyruvate + H2O (R00658, EC 4.2.1.11). Catalysed by enolase 1/2/3: RPMA_15945.
6. Phosphoenolpyruvate => Pyruvate. ATP + Pyruvate <=> ADP + Phosphoenolpyruvate (R00200, EC 2.7.1.40). Catalysed by pyruvate kinase: pyk (RPMA_24250).

[Glyoxylate cycle (module M00012, complete in this genome)]
1. Acetyl-CoA + Oxaloacetate <=> Citrate. Reaction R00351 (gltA), as in step 1 of module M00009.
2. Citrate => cis-Aconitate. Reaction R01325 (acnA, RPMA_12855), as in step 2 of module M00009.
3. cis-Aconitate => Isocitrate. Reaction R01900 (acnA, RPMA_12855), as in step 2 of module M00009.
4. Isocitrate => Glyoxylate. Isocitrate <=> Succinate + Glyoxylate (R00479, EC 4.1.3.1). Catalysed by isocitrate/methylisocitrate lyase: RPMA_21470.
5. Acetyl-CoA + Glyoxylate <=> (S)-Malate. (S)-Malate + CoA <=> Acetyl-CoA + H2O + Glyoxylate (R00472, EC 2.3.3.9). Catalysed by malate synthase: RPMA_23180.
6. (S)-Malate <=> Oxaloacetate. Reaction R00342 (mdh), as in step 10 of module M00009.

[Serine biosynthesis, glycerate-3P => serine (module M00020, complete in this genome)]
1. 3-Phospho-D-glycerate => 3-Phosphonooxypyruvate. 3-Phospho-D-glycerate + NAD+ <=> 3-Phosphonooxypyruvate + NADH + H+ (R01513, EC 1.1.1.95). Catalysed by D-3-phosphoglycerate dehydrogenase / 2-oxoglutarate reductase: RPMA_05825, RPMA_11290, RPMA_15075.
2. 3-Phosphonooxypyruvate => O-Phospho-L-serine. O-Phospho-L-serine + 2-Oxoglutarate <=> 3-Phosphonooxypyruvate + L-Glutamate (R04173, EC 2.6.1.52). Catalysed by phosphoserine aminotransferase: RPMA_21750.
3. O-Phospho-L-serine => L-Serine. O-Phospho-L-serine + H2O <=> L-Serine + Orthophosphate (R00582, EC 3.1.3.3). Catalysed by phosphoserine phosphatase: serB (RPMA_09380).

[Propanoyl-CoA metabolism, propanoyl-CoA => succinyl-CoA (module M00741, complete in this genome)]
1. Propanoyl-CoA => (S)-Methylmalonyl-CoA. ATP + Propanoyl-CoA + HCO3- <=> ADP + Orthophosphate + (S)-Methylmalonyl-CoA (R01859, EC 6.4.1.3). Catalysed by propionyl-CoA carboxylase alpha subunit: RPMA_11770, RPMA_26145; propionyl-CoA carboxylase beta subunit: RPMA_17400, RPMA_26150.
2. (S)-Methylmalonyl-CoA => (R)-Methylmalonyl-CoA. (R)-Methylmalonyl-CoA <=> (S)-Methylmalonyl-CoA (R02765, EC 5.1.99.1). Catalysed by methylmalonyl-CoA/ethylmalonyl-CoA epimerase: mce (RPMA_16255).
3. (R)-Methylmalonyl-CoA <=> Succinyl-CoA (R00833, EC 5.4.99.2). Catalysed by methylmalonyl-CoA mutase: RPMA_10620, RPMA_10630.

[Cysteine biosynthesis, serine => cysteine (module M00021, complete in this genome)]
1. L-Serine => O-Acetyl-L-serine. L-Serine + Acetyl-CoA <=> O-Acetyl-L-serine + CoA (R00586, EC 2.3.1.30). Catalysed by serine O-acetyltransferase: cysE (RPMA_18830).
2. O-Acetyl-L-serine + Hydrogen sulfide => L-Cysteine. O-Acetyl-L-serine + Hydrogen sulfide <=> L-Cysteine + Acetate (R00897, EC 2.5.1.47). Catalysed by cysteine synthase: RPMA_14710.

[CAM (Crassulacean acid metabolism), light (module M00169, complete in this genome)]
1. (S)-Malate <=> Pyruvate + CO2. (S)-Malate + NADP+ <=> Pyruvate + CO2 + NADPH + H+ (R00216, EC 1.1.1.40). Catalysed by malate dehydrogenase (oxaloacetate-decarboxylating)(NADP+): RPMA_13535.
2. Pyruvate => Phosphoenolpyruvate. ATP + Pyruvate + Orthophosphate <=> AMP + Phosphoenolpyruvate + Diphosphate (R00206, EC 2.7.9.1). Catalysed by pyruvate, orthophosphate dikinase: RPMA_24485.

[Reductive pentose phosphate cycle (Calvin cycle) (module M00165, partly present)]
1. CO2 + D-Ribulose 1,5-bisphosphate => 3-Phospho-D-glycerate. Reaction R00024. No gene is listed for this step.
2. 3-Phospho-D-glycerate <=> 3-Phospho-D-glyceroyl phosphate. Reaction R01512 (RPMA_22960), as in step 3 of module M00002.
3. 3-Phospho-D-glyceroyl phosphate <=> D-Glyceraldehyde 3-phosphate. Reaction R01061 (gap), as in step 2 of module M00002.
4. D-Glyceraldehyde 3-phosphate <=> Glycerone phosphate. Reaction R01015 (RPMA_16010), as in step 1 of module M00002.
5. D-Glyceraldehyde 3-phosphate + Glycerone phosphate <=> D-Fructose 1,6-bisphosphate. D-Fructose 1,6-bisphosphate <=> Glycerone phosphate + D-Glyceraldehyde 3-phosphate (R01068, EC 4.1.2.13). Catalysed by fructose-bisphosphate aldolase, class I: RPMA_22985; fructose-bisphosphate aldolase, class II: RPMA_22970.
6. D-Fructose 1,6-bisphosphate => D-Fructose 6-phosphate. D-Fructose 1,6-bisphosphate + H2O <=> D-Fructose 6-phosphate + Orthophosphate (R00762, EC 3.1.3.11). Catalysed by fructose-1,6-bisphosphatase I: RPMA_06880; fructose-1,6-bisphosphatase II / sedoheptulose-1,7-bisphosphatase: glpX (RPMA_14320).
7. D-Fructose 6-phosphate + D-Glyceraldehyde 3-phosphate <=> D-Erythrose 4-phosphate + D-Xylulose 5-phosphate. Reaction R01067 (tkt), as in step 8 of module M00004.
8. D-Erythrose 4-phosphate + Glycerone phosphate => Sedoheptulose 1,7-bisphosphate. Sedoheptulose 1,7-bisphosphate <=> Glycerone phosphate + D-Erythrose 4-phosphate (R01829, EC 4.1.2.13). Catalysed by fructose-bisphosphate aldolase, class I: RPMA_22985; fructose-bisphosphate aldolase, class II: RPMA_22970.
9. From the product of step 7: D-Erythrose 4-phosphate + D-Fructose 6-phosphate <=> Sedoheptulose 7-phosphate + D-Glyceraldehyde 3-phosphate. Reaction R08575 (RPMA_08565), as in step 7 of module M00004.
10. From the product of step 8: Sedoheptulose 1,7-bisphosphate => Sedoheptulose 7-phosphate. Sedoheptulose 1,7-bisphosphate + H2O <=> Sedoheptulose 7-phosphate + Orthophosphate (R01845, EC 3.1.3.11, 3.1.3.37). Catalysed by fructose-1,6-bisphosphatase II / sedoheptulose-1,7-bisphosphatase: glpX.
11. Sedoheptulose 7-phosphate + D-Glyceraldehyde 3-phosphate <=> D-Ribose 5-phosphate + D-Xylulose 5-phosphate. Reaction R01641 (tkt), as in step 6 of module M00004.
12. D-Ribose 5-phosphate <=> D-Ribulose 5-phosphate. Reaction R01056 (rpiA), as in step 5 of module M00004.
13. From the product of step 11: D-Xylulose 5-phosphate <=> D-Ribulose 5-phosphate. Reaction R01529 (RPMA_19635), as in step 4 of module M00004.
14. D-Ribulose 5-phosphate => D-Ribulose 1,5-bisphosphate. Reaction R01523. No gene is listed for this step.

[Ethylmalonyl pathway (module M00373, partly present)]
1. Acetyl-CoA <=> Acetoacetyl-CoA. 2 Acetyl-CoA <=> CoA + Acetoacetyl-CoA (R00238, EC 2.3.1.16, 2.3.1.9). Catalysed by acetyl-CoA C-acetyltransferase: RPMA_03135, RPMA_03890, RPMA_05200, RPMA_05350, RPMA_05900, RPMA_11690, RPMA_12160, RPMA_23515, RPMA_23770, RPMA_26160.
2. Acetoacetyl-CoA <=> (R)-3-Hydroxybutanoyl-CoA. (R)-3-Hydroxybutanoyl-CoA + NADP+ <=> Acetoacetyl-CoA + NADPH + H+ (R01977, EC 1.1.1.36). Catalysed by acetoacetyl-CoA reductase: RPMA_05205.
3. (R)-3-Hydroxybutanoyl-CoA <=> Crotonoyl-CoA. (R)-3-Hydroxybutanoyl-CoA <=> Crotonoyl-CoA + H2O (R03027, EC 4.2.1.55). Catalysed by 3-hydroxybutyryl-CoA dehydratase: RPMA_24295.
4. Crotonoyl-CoA => (2S)-Ethylmalonyl-CoA. Reaction R09291. No gene is listed for this step.
5. (2S)-Ethylmalonyl-CoA <=> (2R)-Ethylmalonyl-CoA (R09979, EC 5.1.99.1). Catalysed by methylmalonyl-CoA/ethylmalonyl-CoA epimerase: mce.
6. (2R)-Ethylmalonyl-CoA => (2S)-Methylsuccinyl-CoA. Reaction R09292. No gene is listed for this step.
7. (2S)-Methylsuccinyl-CoA => 2-Methylfumaryl-CoA. Reaction R09293. No gene is listed for this step.
8. 2-Methylfumaryl-CoA <=> L-erythro-3-Methylmalyl-CoA. Reaction R05076. No gene is listed for this step.
9. L-erythro-3-Methylmalyl-CoA <=> Propanoyl-CoA + Glyoxylate. Reaction R00934. No gene is listed for this step.
10. Glyoxylate <=> L-Malyl-CoA. Reaction R00473. No gene is listed for this step.
11. L-Malyl-CoA => (S)-Malate. Reaction R10612. No gene is listed for this step.
12. From the product of step 9: Propanoyl-CoA => (S)-Methylmalonyl-CoA. Reaction R01859 (RPMA_11770, RPMA_26145, RPMA_17400, RPMA_26150), as in step 1 of module M00741.
13. (S)-Methylmalonyl-CoA => (R)-Methylmalonyl-CoA. Reaction R02765 (mce), as in step 2 of module M00741.
14. (R)-Methylmalonyl-CoA => Succinyl-CoA. Reaction R00833 (RPMA_10620, RPMA_10630), as in step 3 of module M00741.

[Formaldehyde assimilation, serine pathway (module M00346, partly present)]
1. Glycine => L-Serine. 5,10-Methylenetetrahydrofolate + Glycine + H2O <=> Tetrahydrofolate + L-Serine (R00945, EC 2.1.2.1). Catalysed by glycine hydroxymethyltransferase: RPMA_16660.
2. L-Serine => Hydroxypyruvate. L-Serine + Glyoxylate <=> Hydroxypyruvate + Glycine (R00588, EC 2.6.1.45). Catalysed by alanine-glyoxylate transaminase / serine-glyoxylate transaminase / serine-pyruvate transaminase: RPMA_02640, RPMA_09730.
3. Hydroxypyruvate => D-Glycerate. Reaction R01388. No gene is listed for this step.
4. D-Glycerate => 2-Phospho-D-glycerate. D-Glycerate + ATP <=> 2-Phospho-D-glycerate + ADP (R08572, EC 2.7.1.165). Catalysed by glycerate 2-kinase: RPMA_23585.
5. 2-Phospho-D-glycerate <=> Phosphoenolpyruvate. Reaction R00658 (RPMA_15945), as in step 5 of module M00002.
6. Phosphoenolpyruvate => Oxaloacetate. Orthophosphate + Oxaloacetate <=> H2O + Phosphoenolpyruvate + CO2 (R00345, EC 4.1.1.31). Catalysed by phosphoenolpyruvate carboxylase: RPMA_20265.
7. Oxaloacetate <=> (S)-Malate. Reaction R00342 (mdh), as in step 10 of module M00009.
8. (S)-Malate => L-Malyl-CoA. Reaction R01256. No gene is listed for this step.
9. L-Malyl-CoA <=> Glyoxylate. Reaction R00473. No gene is listed for this step.
10. Glyoxylate => Glycine. Reaction R00588 (RPMA_02640, RPMA_09730), as in step 2 of module M00346.

[Semi-phosphorylative Entner-Doudoroff pathway, gluconate => glycerate-3P (module M00308, partly present)]
1. D-Gluconic acid => 2-Dehydro-3-deoxy-D-gluconate. Reaction R01538. No gene is listed for this step.
2. 2-Dehydro-3-deoxy-D-gluconate => 2-Dehydro-3-deoxy-6-phospho-D-gluconate. ATP + 2-Dehydro-3-deoxy-D-gluconate <=> ADP + 2-Dehydro-3-deoxy-6-phospho-D-gluconate (R01541, EC 2.7.1.45). Catalysed by 2-dehydro-3-deoxygluconokinase: RPMA_11680.
3. 2-Dehydro-3-deoxy-6-phospho-D-gluconate <=> D-Glyceraldehyde 3-phosphate + Pyruvate (R05605, EC 4.1.2.14). Catalysed by 2-dehydro-3-deoxyphosphogluconate aldolase / (4S)-4-hydroxy-2-oxoglutarate aldolase: eda (RPMA_11685).
4. D-Glyceraldehyde 3-phosphate <=> 3-Phospho-D-glyceroyl phosphate. Reaction R01061 (gap), as in step 2 of module M00002.
5. 3-Phospho-D-glyceroyl phosphate <=> 3-Phospho-D-glycerate. Reaction R01512 (RPMA_22960), as in step 3 of module M00002.

[Glycine cleavage system (module M00621, partly present)]
1. Glycine + Lipoylprotein => [Protein]-S8-aminomethyldihydrolipoyllysine + CO2. Reaction R03425. No gene is listed for this step.
2. [Protein]-S8-aminomethyldihydrolipoyllysine + Tetrahydrofolate <=> Dihydrolipoylprotein + 5,10-Methylenetetrahydrofolate + Ammonia (R04125, EC 2.1.2.10). Catalysed by glycine cleavage system T protein (aminomethyltransferase): gcvT (RPMA_19985).
3. Dihydrolipoylprotein => Lipoylprotein. Dihydrolipoylprotein + NAD+ <=> Lipoylprotein + NADH + H+ (R03815, EC 1.8.1.4). Catalysed by dihydrolipoyl dehydrogenase: RPMA_00565, lpdA.
4. From the substrate of step 2: Glycine + Tetrahydrofolate => Ammonia + 5,10-Methylenetetrahydrofolate. Glycine + Tetrahydrofolate + NAD+ <=> 5,10-Methylenetetrahydrofolate + Ammonia + CO2 + NADH + H+ (R01221, EC 1.4.1.27). Catalysed by dihydrolipoyl dehydrogenase: RPMA_00565, lpdA; glycine cleavage system T protein (aminomethyltransferase): gcvT; glycine cleavage system H protein: gcvH (RPMA_19990).

[Further reactions]
Acetyl-CoA => Malonyl-CoA. ATP + Acetyl-CoA + HCO3- <=> ADP + Orthophosphate + Malonyl-CoA (R00742, EC 6.4.1.2). Catalysed by acetyl-CoA carboxylase, biotin carboxylase subunit: accC (RPMA_13930); acetyl-CoA carboxylase carboxyl transferase subunit alpha: RPMA_25780; acetyl-CoA carboxylase carboxyl transferase subunit beta: RPMA_01565; acetyl-CoA carboxylase biotin carboxyl carrier protein: accB (RPMA_13935).
3-Hydroxypropionyl-CoA => Propenoyl-CoA. 3-Hydroxypropionyl-CoA <=> Propenoyl-CoA + H2O (R03045, EC 4.2.1.17). Catalysed by 3-hydroxyacyl-CoA dehydrogenase / enoyl-CoA hydratase / 3-hydroxybutyryl-CoA epimerase: RPMA_03140, RPMA_05355.
3-Methylfumaryl-CoA => (3S)-Citramalyl-CoA. 3-Methylfumaryl-CoA + H2O <=> (3S)-Citramalyl-CoA (R09282, EC 4.2.1.153). Catalysed by 3-methylfumaryl-CoA hydratase: RPMA_08005.
Crotonoyl-CoA <=> (S)-3-Hydroxybutanoyl-CoA. (S)-3-Hydroxybutanoyl-CoA <=> Crotonoyl-CoA + H2O (R03026, EC 4.2.1.150, 4.2.1.17). Catalysed by short-chain-enoyl-CoA hydratase: RPMA_26325; 3-hydroxyacyl-CoA dehydrogenase / enoyl-CoA hydratase / 3-hydroxybutyryl-CoA epimerase: RPMA_03140, RPMA_05355.
(S)-3-Hydroxybutanoyl-CoA <=> Acetoacetyl-CoA. (S)-3-Hydroxybutanoyl-CoA + NAD+ <=> Acetoacetyl-CoA + NADH + H+ (R01975, EC 1.1.1.35). Catalysed by 3-hydroxyacyl-CoA dehydrogenase / enoyl-CoA hydratase / 3-hydroxybutyryl-CoA epimerase: RPMA_03140, RPMA_05355; 3-hydroxyacyl-CoA dehydrogenase: RPMA_23525.
Glyoxylate + L-Glutamate => 2-Oxoglutarate + Glycine. Glycine + 2-Oxoglutarate <=> Glyoxylate + L-Glutamate (R00372, EC 2.6.1.44). Catalysed by alanine-glyoxylate transaminase / serine-glyoxylate transaminase / serine-pyruvate transaminase: RPMA_02640, RPMA_09730.
Glyoxylate => Glycine. L-Alanine + Glyoxylate <=> Pyruvate + Glycine (R00369, EC 2.6.1.44). Catalysed by alanine-glyoxylate transaminase / serine-glyoxylate transaminase / serine-pyruvate transaminase: RPMA_02640, RPMA_09730.
Acetate => Acetyl-CoA. ATP + Acetate + CoA <=> AMP + Diphosphate + Acetyl-CoA (R00235, EC 6.2.1.1). Catalysed by acetyl-CoA synthetase: acs (RPMA_00670), RPMA_12735.
5,10-Methylenetetrahydrofolate => 5-Methyltetrahydrofolate. 5-Methyltetrahydrofolate + NAD+ <=> 5,10-Methylenetetrahydrofolate + NADH + H+ (R07168, EC 1.5.1.54). Catalysed by methylenetetrahydrofolate reductase (NADH): metF (RPMA_23470).
3-Oxopropanoate => Acetyl-CoA. 3-Oxopropanoate + CoA + NAD+ <=> Acetyl-CoA + CO2 + NADH + H+ (R00705, EC 1.2.1.18, 1.2.1.27). Catalysed by malonate-semialdehyde dehydrogenase (acetylating) / methylmalonate-semialdehyde dehydrogenase: RPMA_12715.
3-Oxopropanoate => Acetyl-CoA. 3-Oxopropanoate + CoA + NADP+ <=> Acetyl-CoA + CO2 + NADPH + H+ (R00706, EC 1.2.1.18). Catalysed by malonate-semialdehyde dehydrogenase (acetylating) / methylmalonate-semialdehyde dehydrogenase: RPMA_12715.
D-Ribose 5-phosphate <=> 5-Phospho-alpha-D-ribose 1-diphosphate. ATP + D-Ribose 5-phosphate <=> AMP + 5-Phospho-alpha-D-ribose 1-diphosphate (R01049, EC 2.7.6.1). Catalysed by ribose-phosphate pyrophosphokinase: RPMA_22095.
(Z)-But-2-ene-1,2,3-tricarboxylate <=> (2S,3R)-3-Hydroxybutane-1,2,3-tricarboxylate. (2S,3R)-3-Hydroxybutane-1,2,3-tricarboxylate <=> (Z)-But-2-ene-1,2,3-tricarboxylate + H2O (R04425, EC 4.2.1.99). Catalysed by aconitate hydratase 2 / 2-methylisocitrate dehydratase: RPMA_12855; aconitate hydratase A / 2-methylisocitrate dehydratase: acnA.
Pyruvate => Acetyl-CoA. Pyruvate + CoA + NAD+ <=> Acetyl-CoA + CO2 + NADH + H+ (R00209, EC 1.2.1.104). Catalysed by pyruvate dehydrogenase E1 component subunit alpha: pdhA (RPMA_15895); pyruvate dehydrogenase E1 component subunit beta: RPMA_15890; pyruvate dehydrogenase E1 component: RPMA_20870; dihydrolipoyl dehydrogenase: RPMA_00565, lpdA; pyruvate dehydrogenase E2 component (dihydrolipoyllysine-residue acetyltransferase): RPMA_15880.
(S)-3-Hydroxybutanoyl-CoA <=> Acetoacetyl-CoA. (S)-3-Hydroxybutanoyl-CoA + NADP+ <=> Acetoacetyl-CoA + NADPH + H+ (R01976, EC 1.1.1.157). Catalysed by 3-hydroxybutyryl-CoA dehydrogenase: RPMA_04280, RPMA_08665.
2-Oxoglutarate => Succinyl-CoA. 2-Oxoglutarate + CoA + NAD+ <=> Succinyl-CoA + CO2 + NADH + H+ (R08549, EC 1.2.1.105). Catalysed by 2-oxoglutarate dehydrogenase E1 component: RPMA_00585; dihydrolipoyl dehydrogenase: RPMA_00565, lpdA; 2-oxoglutarate dehydrogenase E2 component (dihydrolipoamide succinyltransferase): odhB.
alpha-D-Glucose 6-phosphate <=> beta-D-Fructose 6-phosphate (R02740, EC 5.3.1.9). Catalysed by transaldolase / glucose-6-phosphate isomerase: RPMA_08565.
L-Serine => Ammonia + Pyruvate. L-Serine <=> Pyruvate + Ammonia (R00220, EC 4.3.1.19). Catalysed by threonine dehydratase: ilvA (RPMA_12670), RPMA_20830.
Formate => CO2. Formate + NAD+ <=> H+ + CO2 + NADH (R00519, EC 1.17.1.9). Catalysed by formate dehydrogenase major subunit: RPMA_25825; formate dehydrogenase iron-sulfur subunit: RPMA_25830; formate dehydrogenase subunit delta: RPMA_25815; formate dehydrogenase subunit gamma: RPMA_25835.
D-Gluconic acid => 6-Phospho-D-gluconate. ATP + D-Gluconic acid <=> ADP + 6-Phospho-D-gluconate (R01737, EC 2.7.1.12). Catalysed by gluconokinase: RPMA_08545.
Formaldehyde => Formate. S-Formylglutathione + H2O <=> Formate + Glutathione (R00527, EC 3.1.2.12). Catalysed by S-formylglutathione hydrolase: fghA (RPMA_04885).
Formaldehyde => Formate. S-(Hydroxymethyl)glutathione + NAD+ <=> S-Formylglutathione + NADH + H+ (R06983, EC 1.1.1.284). Catalysed by S-(hydroxymethyl)glutathione dehydrogenase / alcohol dehydrogenase: RPMA_04785, RPMA_11725.
Formamide => Formate + Ammonia. Formamide + H2O <=> Formate + Ammonia (R00524, EC 3.5.1.49). Catalysed by formamidase: RPMA_07535.
D-Glucono-1,5-lactone => D-Gluconic acid. D-Glucono-1,5-lactone + H2O <=> D-Gluconic acid (R01519, EC 3.1.1.17). Catalysed by gluconolactonase: RPMA_08820, RPMA_10340, RPMA_20260.

[Modules complete in this genome]
Serine biosynthesis, glycerate-3P => serine (M00020)
Cysteine biosynthesis, serine => cysteine (M00021)
Citrate cycle, first carbon oxidation, oxaloacetate => 2-oxoglutarate (M00010)
Citrate cycle, second carbon oxidation, 2-oxoglutarate => oxaloacetate (M00011)
Glyoxylate cycle (M00012)
Glycolysis, core module involving three-carbon compounds (M00002)
Pentose phosphate pathway (Pentose phosphate cycle) (M00004)
PRPP biosynthesis, ribose-5P => PRPP (M00005)
Pentose phosphate pathway, oxidative phase, glucose-6P => ribulose-5P (M00006)
Pentose phosphate pathway, non-oxidative phase, fructose-6P => ribose-5P (M00007)
Citrate cycle (TCA cycle, Krebs cycle) (M00009)
Propanoyl-CoA metabolism, propanoyl-CoA => succinyl-CoA (M00741)
CAM (Crassulacean acid metabolism), dark (M00168)
Pyruvate oxidation, pyruvate => acetyl-CoA (M00307)
CAM (Crassulacean acid metabolism), light (M00169)
